One subsystem of Escherichia coli str. K-12 substr. MG1655 merged with RP_model_1_1 (brsynth/rptools), a genome-scale metabolic model of Escherichia coli K-12: 11 reactions and 16 genes.
The model file names no subsystems; reactions are grouped by the subsystem or pathway that their identifiers have in BiGG, VMH, KEGG or MetaCyc, so a group may be only a fragment of its pathway.

1. R435A649E, EC 5.4.2.11, 5.4.2.12
   3-phospho-D-glycerate <=> 2-phospho-D-glycerate  (cytoplasm)
   Genes: GPMA_ECOLI or GPMB_ECOLI or GPMI_ECOLI

2. RD3DAA704, EC 4.2.1.11
   2-phospho-D-glycerate <=> H2O + phosphoenolpyruvate  (cytoplasm)
   Genes: ENO_ECOLI

3. RC978DBA, EC 2.7.1.40
   H(+) + ADP + phosphoenolpyruvate => pyruvate + ATP  (cytoplasm)
   Genes: KPYK1_ECOLI or KPYK2_ECOLI

4. R54100FB8, EC 1.2.1.-, 1.2.1.4, 1.2.1.5
   H2O + NADP(+) + acetaldehyde => 2 H(+) + acetate + NADPH  (cytoplasm)
   Genes: ALDB_ECOLI

5. R3662C7FC, EC 6.2.1.1
   CoA + acetate + ATP => diphosphate + AMP + acetyl-CoA  (cytoplasm)
   Genes: ACSA_ECOLI

6. R7440BED0, EC 1.1.1.1, 1.1.1.71
   H(+) + NADH + acetaldehyde <=> ethanol + NAD(+)  (cytoplasm)
   Genes: ADHE_ECOLI or ADHP_ECOLI or FRMA_ECOLI

7. R65796506, EC 1.2.1.3, 1.2.1.5
   H2O + acetaldehyde + NAD(+) => 2 H(+) + NADH + acetate  (cytoplasm)
   Genes: PUUC_ECOLI

8. R95BAE1CE, EC 1.2.1.12, 1.2.1.59
   H(+) + NADH + 3-phospho-D-glyceroyl phosphate <=> D-glyceraldehyde 3-phosphate + NAD(+) + phosphate  (cytoplasm)
   Genes: G3P1_ECOLI

9. R9FED80B1, EC 5.3.1.1
   D-glyceraldehyde 3-phosphate <=> dihydroxyacetone phosphate  (cytoplasm)
   Genes: TPIS_ECOLI

10. RED1711AE, EC 4.1.1.49
   ATP + oxaloacetate => CO2 + ADP + phosphoenolpyruvate  (cytoplasm)
   Genes: PCKA_ECOLI

11. RFDE90BF1, EC 2.7.2.3
   3-phospho-D-glycerate + ATP <=> 3-phospho-D-glyceroyl phosphate + ADP  (cytoplasm)
   Genes: PGK_ECOLI

Genes: ACSA_ECOLI, GPMA_ECOLI, GPMB_ECOLI, GPMI_ECOLI, ALDB_ECOLI, PUUC_ECOLI, ADHE_ECOLI, ADHP_ECOLI, FRMA_ECOLI, G3P1_ECOLI, TPIS_ECOLI, KPYK1_ECOLI, KPYK2_ECOLI, ENO_ECOLI, PCKA_ECOLI, PGK_ECOLI

Subsystem: kegg:Glycolysis / Gluconeogenesis